De Novo Triacylglycerol Biosynthesis TG(a-25:0/i-19:0/i-16:0) (SMP0039482, PW040386)

Organism: Homo sapiens
Category: Metabolic

Steps
1. NADH + Dihydroxyacetone phosphate + Hydrogen Ion => NAD + Glycerol 3-phosphate; catalysed by Glycerol-3-phosphate dehydrogenase [NAD(+)], cytoplasmic (GPD1)
2. Anteisopentacosanoyl-CoA + Glycerol 3-phosphate => Coenzyme A + LPA(a-25:0/0:0); catalysed by Glycerol-3-phosphate acyltransferase 1, mitochondrial (GPAM)
3. LPA(a-25:0/0:0) + Isononadecanoyl-CoA => Coenzyme A + PA(a-25:0/i-19:0); catalysed by 1-acyl-sn-glycerol-3-phosphate acyltransferase alpha (AGPAT1)
4. Water + PA(a-25:0/i-19:0) => DG(a-25:0/i-19:0/0:0) + Phosphate; catalysed by Phosphatidate phosphatase LPIN1 (LPIN1)
5. Isohexadecanoyl-CoA + DG(a-25:0/i-19:0/0:0) => Coenzyme A + TG(a-25:0/i-19:0/i-16:0); catalysed by Diacylglycerol O-acyltransferase 1 (DGAT1)

Linked pathways
Glycolysis via Dihydroxyacetone phosphate

Proteins
Glycerol-3-phosphate acyltransferase 1, mitochondrial (GPAM, Q9HCL2); Glycerol-3-phosphate dehydrogenase [NAD(+)], cytoplasmic (GPD1, P21695); 1-acyl-sn-glycerol-3-phosphate acyltransferase alpha (AGPAT1, Q99943); Diacylglycerol O-acyltransferase 1 (DGAT1, O75907); Phosphatidate phosphatase LPIN1 (LPIN1, Q14693)

Metabolites
Anteisopentacosanoyl-CoA; Coenzyme A; DG(a-25:0/i-19:0/0:0); Dihydroxyacetone phosphate; Glycerol 3-phosphate; Hydrogen Ion; Isohexadecanoyl-CoA; Isononadecanoyl-CoA; LPA(a-25:0/0:0); NAD; NADH; PA(a-25:0/i-19:0); Phosphate; TG(a-25:0/i-19:0/i-16:0); Water

Summary
A triglyceride (TG, triacylglycerol, TAG, or triacylglyceride) is an ester derived from glycerol and three fatty acids. Triglycerides are the main constituents of body fat in humans and other animals, as well as vegetable fat. They are also present in the blood to enable the bidirectional transference of adipose fat and blood glucose from the liver, and are a major component of human skin oils. (Wikipedia) De novo biosynthesis of triglycerides is also known as the phosphatidic acid pathway, and it is mainly associated with the liver and adipose tissue. All membrane-localized enzymes are coloured dark green in the image. First, dihydroxyacetone phosphate (or glycerone phosphate) from glycolysis is used by the cytosolic enzyme glycerol-3-phosphate dehydrogenase [NAD(+)] to synthesize sn-glycerol 3-phosphate. Second, the mitochondrial outer membrane enzyme glycerol-3-phosphate acyltransferase esterifies an acyl-group to the sn-1 position of sn-glycerol 3-phosphate to form 1-acyl-sn-glycerol 3-phosphate (lysophosphatidic acid or LPA). The next three steps are localized to the endoplasmic reticulum membrane. The enzyme 1-acyl-sn-glycerol-3-phosphate acyltransferase converts LPA into phosphatidic acid (1,2-diacyl-sn-glycerol 3-phosphate) by esterifying an acyl-group to the sn-2 position of the glycerol backbone. Next, magnesium-dependent phosphatidate phosphatase catalyzes the conversion of phosphatidic acid into diacylglycerol. Last, the enzyme diacylglycerol O-acyltransferase synthesizes triacylglycerol from diacylglycerol and a fatty acyl-CoA.

References
PMID 18238778, PMID 21873652, PMID 16214399, PMID 8944226, PMID 24549054, PMID 7772607, PMID 14702039, PMID 17974005